Vitamin B2 metabolism in Escherichia coli O26 H11 str CVM10030
Subsystem of AGORA2 Escherichia coli O26 H11 str CVM10030, a genome-scale metabolic model of Escherichia coli O26 H11 str CVM10030, version 2.01. It holds 14 reactions and 13 genes.

1. 3,4-Dihydroxy-2-butanone-4-phosphate synthase, EC 4.1.99.12
   D-ribulose 5-phosphate(2-) -> 3,4-dihydroxy-2-butanone 4-phosphate + Formate + H+  (cytosol)
   Genes: 1165952.3.48_6.peg
   MetaNetX MNXR26412

2. riboflavin synthase, EC 2.5.1.9
   4-(1-D-Ribitylamino)-5-aminouracil + 3,4-dihydroxy-2-butanone 4-phosphate -> 6,7-Dimethyl-8-(1-D-ribityl)lumazine + 2 H2O + phosphate  (cytosol)
   Genes: 1165952.3.1155_8.peg
   MetaNetX MNXR82301

3. riboflavin synthase, EC 2.5.1.9
   2 6,7-Dimethyl-8-(1-D-ribityl)lumazine -> 4-(1-D-Ribitylamino)-5-aminouracil + Riboflavin  (cytosol)
   Genes: 1165952.3.554_10.peg
   MetaNetX MNXR84099

4. Riboflavin Kinase, EC 2.7.1.26
   ATP + Riboflavin -> ADP + FMN + H+  (cytosol)
   Genes: 1165952.3.1788_17_19.peg
   KEGG R00549; MetaNetX MNXR103429

5. FMN Adenylyltransferase, EC 2.7.7.2
   ATP + FMN + H+ -> FAD + Diphosphate  (cytosol)
   Genes: 1165952.3.1788_17_19.peg
   Rhea 17240; KEGG R00161; MetaNetX MNXR95501

6. FMN reductase, EC 1.5.1.29
   FMN + H+ + NADH -> Reduced FMN + NAD+  (cytosol)
   Genes: BC46_RS04650
   MetaNetX MNXR69003

7. diaminohydroxyphosphoribosylaminopryrimidine deaminase (25drapp), EC 3.5.4.26
   2,5-Diamino-6-(ribosylamino)-4-(3H)-pyrimidinone 5-phosphate + H2O + H+ -> 5-Amino-6-(5-phosphoribosylamino)uracil + Ammonium  (cytosol)
   Genes: 1165952.3.1154_2_5.peg

8. 5-amino-6-(5-phosphoribosylamino)uracil reductase, EC 1.1.1.193
   5-Amino-6-(5-phosphoribosylamino)uracil + H+ + NADPH -> 5-Amino-6-(5-phosphoribitylamino)uracil + NADP+  (cytosol)
   Genes: 1165952.3.1154_2_5.peg
   MetaNetX MNXR745

9. pyrimidine phosphatase, EC 3.1.3.-
   5-Amino-6-(5-phosphoribitylamino)uracil + H2O -> 4-(1-D-Ribitylamino)-5-aminouracil + phosphate  (cytosol)
   MetaNetX MNXR4352

10. Ferroxidase, EC 1.16.3.1
   4 Fe2+ + 4 H+ + O2 -> 4 Fe3+ + 2 H2O  (cytosol)
   Genes: BC46_RS02655
   MetaNetX MNXR2250

11. GTP cyclohydrolase II, EC 3.5.4.25
   GTP + 3 H2O -> 2,5-Diamino-6-hydroxy-4-(5-phosphoribosylamino)-pyrimidine + Formate + 2 H+ + Diphosphate  (cytosol)
   Genes: 1165952.3.293.peg
   MetaNetX MNXR2835

12. diaminohydroxyphosphoribosylaminopyrimidine deaminase, EC 3.5.4.26
   2,5-Diamino-6-hydroxy-4-(5-phosphoribosylamino)-pyrimidine + H2O + H+ -> 5-Amino-6-(5-phosphoribosylamino)uracil + Ammonium  (cytosol)
   Genes: BC46_RS21775 and BC46_RS21775
   MetaNetX MNXR82287

13. GTP diphosphokinase, EC 2.7.6.5
   ATP + GTP -> AMP + Guanosine 3-diphosphate 5-triphosphate + H+  (cytosol)
   Genes: BC46_RS05815 or BC46_RS17750
   MetaNetX MNXR69192

14. 5-Nucleotidase (dTMP), EC 3.1.3.35, 3.1.3.5, 3.1.3.89
   H2O + NMN -> phosphate + N-Ribosylnicotinamide  (cytosol)
   Genes: BC46_RS08255 or BC46_RS10405
   MetaNetX MNXR15016